One subsystem of Leaf61 (apachecolab/GEM-Generation-Pipeline), a genome-scale metabolic model of an organism or community that the file does not name: 20 reactions and 21 genes.

1. Cytochrome oxidase bd (ubiquinol-8: 2 protons)
   2 H+ [cytosol] + 0.5 O_2 [cytosol] + Ubiquinol-8 [cytosol] -> H_2O [cytosol] + 2 H+ [extracellular space] + Ubiquinone-8 [cytosol]
   Genes: WP_026637142.1 or WP_056146850.1 or (WP_026637142.1 and WP_056146392.1 and WP_056146628.1)

2. Menauinol oxidase  72 protons
   4 H+ [cytosol] + Menaquinol 7 [cytosol] + 0.5 O_2 [cytosol] -> H_2O [cytosol] + 4 H+ [extracellular space] + Menaquinone 7 [cytosol]
   Genes: WP_056147649.1

3. FMNH2-dependent monooxygenase, EC 1.14.14.5
   Reduced FMN + Isethionic acid + O_2 -> FMN C17H19N4O9P + Glycolaldehyde + H_2O + H+ + Sulfite  (cytosol)
   Genes: WP_056144387.1 or WP_056144403.1 or WP_200931075.1

4. FMNH2-dependent monooxygenase (methanesulfonate), EC 1.14.14.34, 1.14.14.5
   Reduced FMN + Methanesulfonate + O_2 -> Formaldehyde + FMN C17H19N4O9P + H_2O + H+ + Sulfite  (cytosol)
   Genes: WP_200931075.1

5. FMNH2-dependent monooxygenase (ethanesulfonate)
   Ethanesulfonate + Reduced FMN + O_2 -> Acetaldehyde + FMN C17H19N4O9P + H_2O + H+ + Sulfite  (cytosol)
   Genes: WP_200931075.1

6. FMNH2-dependent monooxygenase (butanesulfonate), EC 1.14.14.5
   Butanesulfonate + Reduced FMN + O_2 -> Butanal + FMN C17H19N4O9P + H_2O + H+ + Sulfite  (cytosol)
   Genes: WP_200931075.1

7. FMNH2 dependent monooxygenase  pentanesulfonate
   Reduced FMN + O_2 + Pentanesulfonate -> FMN C17H19N4O9P + H_2O + H+ + Pentanal + Sulfite  (cytosol)
   Genes: WP_200931075.1

8. FMNH2-dependent monooxygenase (sulfoacetate)
   Reduced FMN + O_2 + Sulfoacetate -> FMN C17H19N4O9P + Glyoxylate + H_2O + H+ + Sulfite  (cytosol)
   Genes: WP_200931075.1

9. NADH dehydrogenase (ubiquinone-8 )
   H+ + NADH + Ubiquinone-8 -> NAD+ + Ubiquinol-8  (cytosol)
   Genes: WP_019920328.1 or WP_056140603.1 or WP_056146610.1

10. NADH dehydrogenase (ubiquinone-8 & 3.5 protons), EC 1.6.5.3
   4.5 H+ [cytosol] + NADH [cytosol] + Ubiquinone-8 [cytosol] -> 3.5 H+ [extracellular space] + NAD+ [cytosol] + Ubiquinol-8 [cytosol]
   Genes: WP_019924487.1

11. NADH dehydrogenase (demethylmenaquinone-8 & 0 protons)
   2-Demethylmenaquinone 8 + H+ + NADH -> 2-Demethylmenaquinol 8 + NAD+  (cytosol)
   Genes: WP_019920328.1 or WP_056146610.1 or (WP_019920326.1 and WP_019920328.1)

12. NADPH Quinone Reductase (Ubiquinone-8)
   H+ + NADPH + Ubiquinone-8 -> NADP+ + Ubiquinol-8  (cytosol)
   Genes: WP_056140603.1 or WP_056141236.1

13. NADH oxidase, EC 1.6.3.1, 1.6.3.3
   H+ + NADH + O_2 -> Hydrogen peroxide + NAD+  (cytosol)
   Genes: WP_056141551.1

14. Nitrite Reductase (NADH), EC 1.7.1.15, 1.7.1.4
   5 H+ + 3 NADH + Nitrite -> 2 H_2O + 3 NAD+ + Ammonium  (cytosol)
   Genes: WP_056138066.1 or WP_056138067.1 or WP_229204907.1 or (WP_056138066.1 and WP_056138067.1)

15. Nitrite Reductase (NADPH), EC 1.7.1.4
   5 H+ + 3 NADPH + Nitrite -> 2 H_2O + 3 NADP+ + Ammonium  (cytosol)
   Genes: WP_056138067.1 or WP_229204907.1

16. Nitrite reductase (NADPH), EC 1.7.1.4
   4 H+ + 3 NADPH + Nitrite -> H_2O + 3 NADP+ + Ammonium hydroxide  (cytosol)
   Genes: WP_056138066.1 or WP_229204907.1

17. CYTBD2
   2 H+ [cytosol] + Menaquinol 8 [cytosol] + 0.5 O_2 [cytosol] -> H_2O [cytosol] + 2 H+ [extracellular space] + Menaquinone 8 [cytosol]
   Genes: WP_056146850.1

18. NADH dehydrogenase (menaquinone-8 & 0 protons)
   H+ + Menaquinone 8 + NADH -> Menaquinol 8 + NAD+  (cytosol)
   Genes: WP_019920328.1 or WP_056146610.1 or WP_056148150.1 or (WP_019920326.1 and WP_019920328.1)

19. Cytochrome oxidase bd (menaquinol-8: 2 protons) (periplasm)
   2 H+ [cytosol] + Menaquinol 8 [cytosol] + 0.5 O_2 [cytosol] -> H_2O [cytosol] + 2 H+ [periplasm] + Menaquinone 8 [cytosol]
   Genes: WP_056146628.1 or (WP_056146392.1 and WP_056146628.1) or (WP_056146394.1 and WP_056146397.1)

20. NADPH Quinone Reductase (Menaquinone-8)
   H+ + Menaquinone 8 + NADPH -> Menaquinol 8 + NADP+  (cytosol)
   Genes: WP_056148150.1

Genes: WP_026637142.1, WP_056146850.1, WP_056146392.1, WP_056146628.1, WP_056146394.1, WP_056146397.1, WP_056147649.1, WP_056144387.1, WP_056144403.1, WP_200931075.1, WP_019920328.1, WP_056146610.1, WP_056148150.1, WP_019920326.1, WP_056140603.1, WP_019924487.1, WP_056141236.1, WP_056141551.1, WP_056138066.1, WP_056138067.1, WP_229204907.1

Subsystem: Energy metabolism